# Cardiolipin Biosynthesis CL(8:0/10:0/20:0/i-20:0) (SMP0306445)

Organism: Mus musculus
Category: Metabolite Pathway / Metabolic

## Summary
Cardiolipin (CL) is an important component of the inner mitochondrial membrane where it constitutes about 20% of the total lipid composition. It is essential for the optimal function of numerous enzymes that are involved in mitochondrial energy metabolism (Wikipedia). Cardiolipin biosynthesis occurs mainly in the mitochondria, but there also exists an alternative synthesis route for CDP-diacylglycerol that takes place in the endoplasmic reticulum. This second route may supplement this pathway. All membrane-localized enzymes are coloured dark green in the image. First, dihydroxyacetone phosphate (or glycerone phosphate) from glycolysis is used by the cytosolic enzyme glycerol-3-phosphate dehydrogenase [NAD(+)] to synthesize sn-glycerol 3-phosphate. Second, the mitochondrial outer membrane enzyme glycerol-3-phosphate acyltransferase esterifies an acyl-group to the sn-1 position of sn-glycerol 3-phosphate to form 1-acyl-sn-glycerol 3-phosphate (lysophosphatidic acid or LPA). Third, the enzyme 1-acyl-sn-glycerol-3-phosphate acyltransferase converts LPA into phosphatidic acid (PA or 1,2-diacyl-sn-glycerol 3-phosphate) by esterifying an acyl-group to the sn-2 position of the glycerol backbone. PA is then transferred to the inner mitochondrial membrane to continue cardiolipin synthesis. Fourth, magnesium-dependent phosphatidate cytidylyltransferase catalyzes the conversion of PA into CDP-diacylglycerol. Fifth, CDP-diacylglycerol--glycerol-3-phosphate 3-phosphatidyltransferase synthesizes phosphatidylglycerophosphate (PGP). Sixth, phosphatidylglycerophosphatase and protein-tyrosine phosphatase dephosphorylates PGP to form phosphatidylglycerol (PG). Last, cardiolipin synthase catalyzes the synthesis of cardiolipin by transferring a phosphatidyl group from a second CDP-diacylglycerol to PG. It requires a divalent metal cation cofactor.

## References
PMID 3027100, PMID 3755721, PMID 3015943, PMID 1721057, PMID 16682971, PMID 16141072